Glycerolipid metabolism - Mycobacterium tuberculosis variant bovis BCG Pasteur 1173P2
KEGG pathway mbb00561
Organism: Mycobacterium tuberculosis variant bovis BCG Pasteur 1173P2 (Prokaryotes > Bacteria > Actinomycetota > Mycobacterium)
Derived from the reference map by orthology, which does not show that the pathway is active here.
Class: Metabolism > Lipid metabolism

Acylglycerol degradation (module M00098, complete in this genome):
1) Triacylglycerol => 1,2-Diacyl-sn-glycerol. Triacylglycerol + H2O <=> 1,2-Diacyl-sn-glycerol + Fatty acid (R02250, EC 3.1.1.3). Catalysed by triacylglycerol lipase: PE_PGRS63 (BCG_3122c).
2) 1,2-Diacyl-sn-glycerol => 1-Acylglycerol. 1,2-Diacyl-sn-glycerol + H2O <=> 1-Acylglycerol + Fatty acid (R02687, EC 3.1.1.3). Catalysed by triacylglycerol lipase: PE_PGRS63.
3) 1-Acylglycerol => Glycerol. 1-Acylglycerol + H2O <=> Glycerol + Fatty acid (R01351, EC 3.1.1.23). Catalysed by acylglycerol lipase: BCG_0220.

Further reactions:
  sn-Glycerol 3-phosphate => 1-Acyl-sn-glycerol 3-phosphate. sn-Glycerol 3-phosphate + Acyl-CoA <=> 1-Acyl-sn-glycerol 3-phosphate + CoA (R00851, EC 2.3.1.15). Catalysed by glycerol-3-phosphate O-acyltransferase: plsB1 (BCG_1603), plsB2 (BCG_2500c).
  1-Acyl-sn-glycerol 3-phosphate => Phosphatidate. Phosphatidate + CoA <=> 1-Acyl-sn-glycerol 3-phosphate + Acyl-CoA (R02241, EC 2.3.1.51). Catalysed by 1-acyl-sn-glycerol-3-phosphate acyltransferase: BCG_2197c.
  1,2-Diacyl-sn-glycerol => Triacylglycerol. Triacylglycerol + CoA <=> 1,2-Diacyl-sn-glycerol + Acyl-CoA (R02251, EC 2.3.1.20). Catalysed by wax synthase / diacylglycerol O-acyltransferase: BCG_0258, BCG_0947, BCG_1486, BCG_1801, BCG_2300, BCG_2502c, BCG_3112, BCG_3113, BCG_3153c, BCG_3263c, BCG_3443, BCG_3544c, BCG_3794c, BCG_3799c; diacylglycerol O-acyltransferase / trehalose O-mycolyltransferase / mycolyltransferase Ag85: fbpC (BCG_0163c), fbpB (BCG_1923c), fbpA (BCG_3866c).
  sn-Glycerol 3-phosphate => Glycerol. sn-Glycerol 3-phosphate + H2O <=> Glycerol + Orthophosphate (R00841, EC 3.1.3.21). Catalysed by glycerol-1-phosphatase: BCG_1730.
  Glycerol => sn-Glycerol 3-phosphate. ATP + Glycerol <=> ADP + sn-Glycerol 3-phosphate (R00847, EC 2.7.1.30). Catalysed by glycerol kinase: glpK (BCG_3755c).
  1,2-Diacyl-sn-glycerol => Phosphatidate. ATP + 1,2-Diacyl-sn-glycerol <=> ADP + Phosphatidate (R02240, EC 2.7.1.107). Catalysed by diacylglycerol kinase (ATP): BCG_2270.
  D-Glyceraldehyde <=> D-Glycerate. D-Glyceraldehyde + NAD+ + H2O <=> D-Glycerate + NADH + H+ (R01752, EC 1.2.1.3). Catalysed by aldehyde dehydrogenase (NAD+): BCG_0183, BCG_0259c, aldA (BCG_0820).
  D-Glycerate => 2-Phospho-D-glycerate. D-Glycerate + ATP <=> 2-Phospho-D-glycerate + ADP (R08572, EC 2.7.1.165). Catalysed by glycerate 2-kinase: BCG_2221c.
  Glycerol <=> D-Glyceraldehyde. Glycerol + NADP+ <=> D-Glyceraldehyde + NADPH + H+ (R01041, EC 1.1.1.2). Catalysed by alcohol dehydrogenase (NADP+): adhC (BCG_3069).

Compounds on the reference map, across all species:
UDP-glucose; Acyl-CoA; sn-Glycerol 3-phosphate; D-Glucose 1-phosphate; Glycerone phosphate; Glycerol; Fatty acid; Acyl-[acyl-carrier protein]; Glycerone; 3-Phospho-D-glycerate; D-Glycerate; Phosphatidate; Triacylglycerol; D-Glyceraldehyde; 2-Phospho-D-glycerate; 1,2-Diacyl-sn-glycerol; 1-Acyl-sn-glycerol 3-phosphate; 3-Hydroxypropanal; 1-Acylglycerol; Acyl phosphate; Propane-1,3-diol; 1,2-Diacyl-3-beta-D-galactosyl-sn-glycerol; 3-D-Glucosyl-1,2-diacylglycerol; 2-Acyl-3-O-(beta-D-galactosyl)-sn-glycerol; 1,2-Diacyl-3-[3-(alpha-D-N-acetylneuraminyl)-beta-D-galactosyl]-sn-glycerol; 3-beta-D-Galactosyl-sn-glycerol; Digalactosyl-diacylglycerol; Acyl1-monogalactosyl-diacylglycerol; Diglucosyldiacylglycerol; Glycerophosphoglycoglycerolipid; Lipoteichoic acid; 1,2-Diacyl-3-alpha-D-glucosyl-sn-glycerol; alpha-Kojibiosyldiacylglycerol; UDP-6-sulfoquinovose; Sulfoquinovosyldiacylglycerol; Glycerophosphoglycoglycerolipid; Lipoteichoic acid; 1,2-Diacyl-3-O-[beta-D-galactosyl-(1->6)-beta-D-galactosyl]-sn-glycerol

Modules complete in this genome:
  Acylglycerol degradation (M00098)

Related pathways:
  Glycolysis / Gluconeogenesis; Fatty acid degradation; Glycerophospholipid metabolism
